# Metabolic pathways - Nanorana parkeri (Xizang Plateau frog) (part 12 of 14)
KEGG pathway npr01100
Organism: Nanorana parkeri (Xizang Plateau frog) (Eukaryotes > Animals > Amphibians > Anura)
Projected from a reference pathway through KEGG orthologs, so not all of it need apply to this organism.

Further reactions
  Asialo-GM1 <=> GM1b. CMP-N-acetylneuraminate + Asialo-GM1 <=> CMP + GM1b (R05957, EC 2.4.3.2). Catalysed by beta-galactoside alpha-2,3-sialyltransferase (sialyltransferase 4A): ST3GAL1; beta-galactoside alpha-2,3-sialyltransferase (sialyltransferase 4B): ST3GAL2.
  GM1b <=> GD1c. CMP-N-acetylneuraminate + GM1b <=> CMP + GD1c (R05958). Catalysed by alpha-N-acetyl-neuraminate alpha-2,8-sialyltransferase (sialyltransferase 8E): ST8SIA5.
  Lactosylceramide <=> Lactosylceramide sulfate. 3'-Phosphoadenylyl sulfate + Lactosylceramide <=> Adenosine 3',5'-bisphosphate + Lactosylceramide sulfate (R12960, EC 2.8.2.11). Catalysed by galactosylceramide sulfotransferase: GAL3ST1.
  Lactosylceramide sulfate <=> Gangliotriaosylceramide-II3 sulfate. UDP-N-acetyl-D-galactosamine + Lactosylceramide sulfate <=> UDP + Gangliotriaosylceramide-II3 sulfate (R12962, EC 2.4.1.92). Catalysed by (N-Acetylneuraminyl)-galactosylglucosylceramide N-acetylgalactosaminyltransferase: B4GALNT1.
  Lactosylceramide sulfate <=> Gangliotriaosylceramide-II3 sulfate. Gangliotriaosylceramide-II3 sulfate + H2O <=> Lactosylceramide sulfate + N-Acetyl-D-galactosamine (R12963, EC 3.2.1.52). Catalysed by hexosaminidase: HEXB.
  Lactosylceramide <=> Lactosylceramide sulfate. Lactosylceramide sulfate + H2O <=> Lactosylceramide + Sulfate (R12961, EC 3.1.6.8). Catalysed by arylsulfatase A: ARSA.
  Glutathione <=> Cys-Gly. Glutathione + H2O <=> Cys-Gly + L-Glutamate (R00494, EC 3.4.19.13). Catalysed by gamma-glutamyltranspeptidase / glutathione hydrolase: GGT7 (108786817), 108801537, GGT6 (108803569); gamma-glutamyltranspeptidase / glutathione hydrolase / leukotriene-C4 hydrolase: GGT5 (108800764), 108802781.
  Cys-Gly <=> Glycine + L-Cysteine. Cys-Gly + H2O <=> L-Cysteine + Glycine (R00899, EC 3.4.11.1, 3.4.11.2). Catalysed by aminopeptidase N: 108799594, 108799880; cytosol aminopeptidase: LAP3 (108793584).
  Glutathione <=> (5-L-Glutamyl)-L-amino acid. Glutathione + L-Amino acid <=> Cys-Gly + (5-L-Glutamyl)-L-amino acid (R01262, EC 2.3.2.2). Catalysed by gamma-glutamyltranspeptidase / glutathione hydrolase: GGT7, 108801537, GGT6; gamma-glutamyltranspeptidase / glutathione hydrolase / leukotriene-C4 hydrolase: GGT5, 108802781.
  (5-L-Glutamyl)-L-amino acid <=> 5-Oxoproline. (5-L-Glutamyl)-L-amino acid <=> 5-Oxoproline + L-Amino acid (R03749, EC 4.3.2.9). Catalysed by gamma-glutamylcyclotransferase: GGCT.
  Glutathione <=> R-S-Glutathione. RX + Glutathione <=> Halide + R-S-Glutathione (R03522, EC 2.5.1.18). Catalysed by glutathione S-transferase: MGST1 (108791816), GSTT2B (108794800); prostaglandin-H2 D-isomerase / glutathione transferase: 108785437, 108785438; glutathione transferase: LANCL1 (108794425).
  R-S-Glutathione <=> R-S-Cysteinylglycine. R-S-Glutathione + H2O <=> R-S-Cysteinylglycine + L-Glutamate (R03916, EC 2.3.2.2). Catalysed by gamma-glutamyltranspeptidase / glutathione hydrolase: GGT7, 108801537, GGT6; gamma-glutamyltranspeptidase / glutathione hydrolase / leukotriene-C4 hydrolase: GGT5, 108802781.
  R-S-Cysteinylglycine <=> S-Substituted L-cysteine. R-S-Cysteinylglycine + H2O <=> S-Substituted L-cysteine + Glycine (R04951, EC 3.4.11.1, 3.4.11.2). Catalysed by aminopeptidase N: 108799594, 108799880; cytosol aminopeptidase: LAP3.
  S-Substituted L-cysteine <=> S-Substituted N-acetyl-L-cysteine. Acetyl-CoA + S-Substituted L-cysteine <=> CoA + S-Substituted N-acetyl-L-cysteine (R04950, EC 2.3.1.80). Catalysed by N-acetyltransferase 8: 108796942, 108796956.
  Glutathione disulfide <=> Glutathione. 2 Glutathione + NADP+ <=> Glutathione disulfide + NADPH + H+ (R00115, EC 1.8.1.7). Catalysed by glutathione reductase (NADPH): GSR (108788176).
  Glutathione <=> 5-Oxoproline + Cys-Gly. Glutathione <=> Cys-Gly + 5-Oxoproline (R11861, EC 4.3.2.7). Catalysed by glutathione-specific gamma-glutamylcyclotransferase: CHAC2 (108786454), CHAC1 (108794902).
  Glutathione disulfide <=> Glutathione. Hydrogen peroxide + 2 Glutathione <=> Glutathione disulfide + 2 H2O (R00274, EC 1.11.1.9). Catalysed by glutathione peroxidase: GPX3 (108786332), 108796772, 108803872.
  Glutathione disulfide <=> Glutathione. Insulin + 2 Glutathione <=> Reduced insulin + Glutathione disulfide (R02824, EC 1.8.4.2). Catalysed by protein-disulfide reductase (glutathione): TXNDC12 (108783807).
  Glutathione disulfide <=> Glutathione. Lipid hydroperoxide + 2 Glutathione <=> Lipid + Glutathione disulfide + 2 H2O (R03167, EC 1.11.1.12). Catalysed by phospholipid-hydroperoxide glutathione peroxidase: GPX4 (108789489).
  Glutathione disulfide <=> Glutathione. Protein dithiol + Glutathione disulfide <=> Protein disulfide + 2 Glutathione (R03915, EC 1.8.4.2). Catalysed by protein-disulfide reductase (glutathione): TXNDC12.
  Glutathione disulfide <=> Glutathione. 2 Glutathione + ROOH <=> Glutathione disulfide + H2O + ROH (R12578, EC 1.11.1.27). Catalysed by peroxiredoxin 6: PRDX6.
  Lc4Cer <=> 3'-isoLM1. CMP-N-acetylneuraminate + Lc4Cer <=> CMP + 3'-isoLM1 (R06153, EC 2.4.3.6). Catalysed by N-acetyllactosaminide alpha-2,3-sialyltransferase (sialyltransferase 6): ST3GAL3 (108789048); beta-galactoside alpha-2,3-sialyltransferase (sialyltransferase 4C): 108790838.
  Lc4Cer <=> IV2Fuc-Lc4Cer. GDP-L-fucose + Lc4Cer <=> GDP + IV2Fuc-Lc4Cer (R06156, EC 2.4.1.69). Catalysed by galactoside 2-L-fucosyltransferase 1/2: 108792625, 108792632, 108801082.
  IV2Fuc-Lc4Cer <=> Type IB glycolipid. UDP-D-galactose + IV2Fuc-Lc4Cer <=> UDP + Type IB glycolipid (R06168, EC 2.4.1.37). Catalysed by histo-blood group ABO system transferase: 108793313, 108803271.
  Lc4Cer <=> (Gal)3 (Glc)1 (GlcNAc)1 (Cer)1. UDP-D-galactose + Lc4Cer <=> UDP + G00038 (R06169, EC 2.4.1.87). Catalysed by N-acetyllactosaminide 3-alpha-galactosyltransferase: 108793736.
  (Gal)3 (Glc)1 (GlcNAc)1 (Cer)1 <=> Type IB glycolipid. GDP-L-fucose + G00038 <=> GDP + Type IB glycolipid (R06170, EC 2.4.1.69). Catalysed by galactoside 2-L-fucosyltransferase 1/2: 108792625, 108792632, 108801082.
  Paragloboside <=> nLc5Cer. UDP-N-acetyl-D-glucosamine + Paragloboside <=> UDP + nLc5Cer (R05975, EC 2.4.1.149). Catalysed by N-acetyllactosaminide beta-1,3-N-acetylglucosaminyltransferase: B3GNT2 (108786336); beta-1,3-N-acetylglucosaminyltransferase 4: B3GNT4 (108787618).
  nLc5Cer <=> nLc6Cer. UDP-D-galactose + nLc5Cer <=> UDP + nLc6Cer (R06033, EC 2.4.1.-). Catalysed by beta-1,4-galactosyltransferase 1: 108788802, 108792261; beta-1,4-galactosyltransferase 3: 108797172; beta-1,4-galactosyltransferase 4: B4GALT4.
  nLc6Cer <=> (Gal)3 (Glc)1 (GlcNAc)3 (Cer)1. UDP-N-acetyl-D-glucosamine + nLc6Cer <=> UDP + G00077 (R06189, EC 2.4.1.150). Catalysed by N-acetyllactosaminide beta-1,6-N-acetylglucosaminyltransferase: 108788461.
  Paragloboside <=> IV3Gala-nLc4-Cer. UDP-D-galactose + Paragloboside <=> UDP + IV3Gala-nLc4-Cer (R05978, EC 2.4.1.87). Catalysed by N-acetyllactosaminide 3-alpha-galactosyltransferase: 108793736.
  IV3Gala-nLc4-Cer <=> Type II B antigen. GDP-L-fucose + IV3Gala-nLc4-Cer <=> GDP + Type II B antigen (R06027, EC 2.4.1.-). Catalysed by galactoside 2-L-fucosyltransferase 1/2: 108792625, 108792632, 108801082.
  Paragloboside <=> IV2Fuc-nLc4Cer. GDP-L-fucose + Paragloboside <=> GDP + IV2Fuc-nLc4Cer (R06024, EC 2.4.1.69). Catalysed by galactoside 2-L-fucosyltransferase 1/2: 108792625, 108792632, 108801082.
  IV2Fuc-nLc4Cer <=> Type II B antigen. UDP-D-galactose + IV2Fuc-nLc4Cer <=> UDP + Type II B antigen (R06029, EC 2.4.1.37). Catalysed by histo-blood group ABO system transferase: 108793313, 108803271.
  IV2Fuc-nLc4Cer <=> III3,IV2Fuc-nLc4Cer. GDP-L-fucose + IV2Fuc-nLc4Cer <=> GDP + III3,IV2Fuc-nLc4Cer (R06095, EC 2.4.1.152, 2.4.1.-). Catalysed by 4-galactosyl-N-acetylglucosaminide 3-alpha-L-fucosyltransferase: FUT9 (108788910); galactoside alpha-1,3-fucosyltransferase 4: FUT4 (108787308).
  Paragloboside <=> III3Fuc-nLc4Cer. GDP-L-fucose + Paragloboside <=> GDP + III3Fuc-nLc4Cer (R06025, EC 2.4.1.152, 2.4.1.-). Catalysed by 4-galactosyl-N-acetylglucosaminide 3-alpha-L-fucosyltransferase: FUT9; galactoside alpha-1,3-fucosyltransferase 4: FUT4.
  Paragloboside <=> IV4Gala-nLc4-Cer. UDP-D-galactose + Paragloboside <=> UDP + IV4Gala-nLc4-Cer (R11375, EC 2.4.1.228). Catalysed by lactosylceramide 4-alpha-galactosyltransferase: A4GALT.
  L-Fucose <=> L-Fucono-1,5-lactone. L-Fucose + NAD+ <=> L-Fucono-1,5-lactone + NADH + H+ (R08926, EC 1.1.1.122). Catalysed by D-threo-aldose 1-dehydrogenase: HSD17B14.
  Dolichyl diphosphate <=> Dolichyl phosphate. Dolichyl diphosphate + H2O <=> Dolichyl phosphate + Orthophosphate (R01004, EC 3.6.1.43). Catalysed by dolichyldiphosphatase: DOLPP1 (108799030).
  Peptide <=> L-Proline. Peptide + H2O <=> L-Proline + Peptide (R00135, EC 3.4.11.5). Catalysed by cytosol aminopeptidase: LAP3.
  Pyridoxal <=> Pyridoxal phosphate. Pyridoxal phosphate + H2O <=> Pyridoxal + Orthophosphate (R00173, EC 3.1.3.74). Catalysed by pyridoxal phosphate phosphatase PHOSPHO2: PHOSPHO2.
  P1,P3-Bis(5'-adenosyl) triphosphate <=> ADP. P1,P3-Bis(5'-adenosyl) triphosphate + H2O <=> ADP + AMP (R00187, EC 3.6.1.29). Catalysed by bis(5'-adenosyl)-triphosphatase: FHIT (108793024); ectonucleotide pyrophosphatase/phosphodiesterase family member 4: ENPP4 (108795529).
  4-Hydroxy-2-oxoglutarate <=> Glyoxylate. 4-Hydroxy-2-oxoglutarate <=> Pyruvate + Glyoxylate (R00470, EC 4.1.3.16). Catalysed by 4-hydroxy-2-oxoglutarate aldolase: HOGA1.
  L-Asparagine <=> L-Aspartate. L-Asparagine + H2O <=> L-Aspartate + Ammonia (R00485, EC 3.5.1.1). Catalysed by L-asparaginase / beta-aspartyl-peptidase: 108793901, ASRGL1 (108794982).
  L-Asparagine <=> L-Aspartate. ATP + L-Aspartate + L-Glutamine + H2O <=> AMP + Diphosphate + L-Asparagine + L-Glutamate (R00578, EC 6.3.5.4). Catalysed by asparagine synthase (glutamine-hydrolysing): ASNS (108785927).
  ITP <=> IDP. ITP + H2O <=> IDP + Orthophosphate (R00719, EC 3.6.1.5). Catalysed by apyrase: 108787246, 108787250, ENTPD1, ENTPD3.
  IDP <=> IMP. IDP + H2O <=> IMP + Orthophosphate (R00961, EC 3.6.1.5, 3.6.1.6, 3.6.1.64). Catalysed by apyrase: 108787246, 108787250, ENTPD1, ENTPD3; ectonucleoside triphosphate diphosphohydrolase 5/6: ENTPD6, ENTPD5; soluble calcium-activated nucleotidase 1: CANT1; ectonucleoside triphosphate diphosphohydrolase 4: ENTPD4; U8 snoRNA-decapping enzyme: 108784477.
  ITP <=> IMP. ITP + H2O <=> IMP + Diphosphate (R00720, EC 3.6.1.66). Catalysed by XTP/dITP diphosphohydrolase: ITPA.
  ITP <=> IDP. ATP + IDP <=> ADP + ITP (R00722, EC 2.7.4.6). Catalysed by nucleoside-diphosphate kinase: NME3, NME7, 108789170, NME6, NME4; adenylate/nucleoside-diphosphate kinase: AK9.
  Ethanol <=> Acetaldehyde. Ethanol + NADP+ <=> Acetaldehyde + NADPH + H+ (R00746, EC 1.1.1.2). Catalysed by alcohol dehydrogenase (NADP+): AKR1A1.
  Ethanol <=> Acetaldehyde. Ethanol + NAD+ <=> Acetaldehyde + NADH + H+ (R00754, EC 1.1.1.1). Catalysed by S-(hydroxymethyl)glutathione dehydrogenase / alcohol dehydrogenase: 108795102; alcohol dehydrogenase 1/7: 108793362; alcohol dehydrogenase 4: 108795108.
  D-Sorbitol <=> D-Fructose. D-Sorbitol + NAD+ <=> D-Fructose + NADH + H+ (R00875, EC 1.1.1.14). Catalysed by L-iditol 2-dehydrogenase: SORD.
  beta-Alanyl-L-arginine <=> beta-Alanine. ATP + L-Arginine + beta-Alanine <=> ADP + Orthophosphate + beta-Alanyl-L-arginine (R00912, EC 6.3.2.11). Catalysed by carnosine synthase: 108796244.
  P1,P4-Bis(5'-uridyl) tetraphosphate <=> UTP. P1,P4-Bis(5'-uridyl) tetraphosphate + H2O <=> UTP + UMP (R00969, EC 3.6.1.17). Catalysed by bis(5'-nucleosidyl)-tetraphosphatase: NUDT2.
  Dolichyl phosphate D-mannose <=> GDP-mannose + Dolichyl phosphate. GDP-mannose + Dolichyl phosphate <=> GDP + Dolichyl phosphate D-mannose (R01009, EC 2.4.1.83). Catalysed by dolichol-phosphate mannosyltransferase: DPM1 (108795183); dolichol phosphate-mannose biosynthesis regulatory protein: DPM2; dolichol-phosphate mannosyltransferase subunit 3: DPM3 (108794773).
  D-Ribose <=> D-Ribose 5-phosphate. ATP + D-Ribose <=> ADP + D-Ribose 5-phosphate (R01051, EC 2.7.1.15). Catalysed by ribokinase: RBKS (108786340).
  ADP-ribose <=> D-Ribose 5-phosphate. ADP-ribose + H2O <=> AMP + D-Ribose 5-phosphate (R01054, EC 3.6.1.13, 3.6.1.53). Catalysed by manganese-dependent ADP-ribose/CDP-alcohol diphosphatase: 108800850, ADPRM (108801529); ADP-ribose diphosphatase / 8-oxo-dGDP phosphatase / ADP-D-ribose pyrophosphorylase: NUDT5 (108784813); ADP-ribose diphosphatase: NUDT9 (108789165).
  Histamine <=> L-Histidine. L-Histidine <=> Histamine + CO2 (R01167, EC 4.1.1.22). Catalysed by histidine decarboxylase: HDC (108804808).
  P1,P4-Bis(5'-guanosyl) tetraphosphate <=> GTP. P1,P4-Bis(5'-guanosyl) tetraphosphate + H2O <=> GTP + GMP (R01232, EC 3.6.1.17). Catalysed by bis(5'-nucleosidyl)-tetraphosphatase: NUDT2.
  2-Oxosuccinamate <=> Oxaloacetate. 2-Oxosuccinamate + H2O <=> Oxaloacetate + Ammonia (R00348, EC 3.5.1.3). Catalysed by omega-amidase: NIT2.
  Acyl-[acyl-carrier protein] <=> trans-2,3-Dehydroacyl-[acyl-carrier protein]. Acyl-[acyl-carrier protein] + NADP+ <=> trans-2,3-Dehydroacyl-[acyl-carrier protein] + NADPH + H+ (R01404, EC 1.3.1.-). Catalysed by fatty acid synthase, animal type: FASN; mitochondrial enoyl-[acyl-carrier protein] reductase / trans-2-enoyl-CoA reductase: 108786893, MECR.
  D-Xylose <=> Xylitol. Xylitol + NADP+ <=> D-Xylose + NADPH + H+ (R01431, EC 1.1.1.21). Catalysed by aldehyde reductase: AKR1B1.
  Cob(I)alamin <=> Cobamide coenzyme. ATP + Cob(I)alamin <=> Triphosphate + Cobamide coenzyme (R01492, EC 2.5.1.17). Catalysed by cob(I)alamin adenosyltransferase: MMAB.
  Deoxycytidine <=> dCMP. dCMP + H2O <=> Deoxycytidine + Orthophosphate (R01664, EC 3.1.3.5, 3.1.3.89). Catalysed by 5'-nucleotidase: NT5C2, 108785585, 108788735, 108789789, NT5C1A, 108800641; 5'-deoxynucleotidase: HDDC2; 5'-nucleotidase: NT5E.
  Deoxycytidine <=> dCMP. ATP + Deoxycytidine <=> ADP + dCMP (R01666, EC 2.7.1.74). Catalysed by deoxycitidine/deoxyadenosine/deoxyguanosine kinase: DCK, 108797251.
  Butanoic acid <=> Butanoyl-CoA. ATP + Butanoic acid + CoA <=> AMP + Diphosphate + Butanoyl-CoA (R01176, EC 6.2.1.2). Catalysed by medium-chain acyl-CoA synthetase: ACSM3 (108791737).
  Pyridoxal <=> 4-Pyridoxate. Pyridoxal + Oxygen + H2O <=> 4-Pyridoxate + Hydrogen peroxide (R01709, EC 1.2.3.1). Catalysed by aldehyde oxidase: 108797592, 108799583.
  Pyridoxal <=> Pyridoxamine. Pyridoxamine + H2O + Oxygen <=> Pyridoxal + Ammonia + Hydrogen peroxide (R01710, EC 1.4.3.5). Catalysed by pyridoxamine 5'-phosphate oxidase: PNPO.
  Pyridoxal <=> Pyridoxine. Pyridoxine + Oxygen <=> Pyridoxal + Hydrogen peroxide (R01711, EC 1.4.3.5). Catalysed by pyridoxamine 5'-phosphate oxidase: PNPO.
  (R)-S-Lactoylglutathione <=> (R)-Lactate. (R)-S-Lactoylglutathione + H2O <=> Glutathione + (R)-Lactate (R01736, EC 3.1.2.6). Catalysed by hydroxyacylglutathione hydrolase: 108790850.
  D-Sorbitol <=> alpha-D-Glucose. D-Sorbitol + NADP+ <=> alpha-D-Glucose + NADPH + H+ (R01787, EC 1.1.1.21). Catalysed by aldehyde reductase: AKR1B1.
  Sedoheptulose <=> Sedoheptulose 7-phosphate. ATP + Sedoheptulose <=> ADP + Sedoheptulose 7-phosphate (R01844, EC 2.7.1.14). Catalysed by sedoheptulokinase: SHPK (108787945).
  D-Glucosamine <=> D-Glucosamine 6-phosphate. ATP + D-Glucosamine <=> ADP + D-Glucosamine 6-phosphate (R01961, EC 2.7.1.1). Catalysed by hexokinase: HK3.
  Histamine <=> Imidazole-4-acetaldehyde. Histamine + Oxygen + H2O <=> Imidazole-4-acetaldehyde + Ammonia + Hydrogen peroxide (R02150, EC 1.4.3.22). Catalysed by diamine oxidase: AOC1.
  Imidazole-4-acetaldehyde <=> Imidazole-4-acetate. Imidazole-4-acetaldehyde + NAD+ + H2O <=> Imidazole-4-acetate + NADH + H+ (R04065, EC 1.2.1.3). Catalysed by aldehyde dehydrogenase (NAD+): ALDH2, ALDH3A2, ALDH1B1, ALDH16A1; aldehyde dehydrogenase family 9 member A1: ALDH9A1; aldehyde dehydrogenase family 7 member A1: ALDH7A1.
  Histamine <=> N-Methylhistamine. S-Adenosyl-L-methionine + Histamine <=> S-Adenosyl-L-homocysteine + N-Methylhistamine (R02155, EC 2.1.1.8). Catalysed by histamine N-methyltransferase: HNMT (108796922).
  N-Methylhistamine <=> Methylimidazole acetaldehyde. N-Methylhistamine + H2O + Oxygen <=> Methylimidazole acetaldehyde + Ammonia + Hydrogen peroxide (R04674, EC 1.4.3.22, 1.4.3.4). Catalysed by monoamine oxidase: 108794708, 108800634; diamine oxidase: AOC1.
  5alpha-Pregnane-3,20-dione <=> Progesterone. 5alpha-Pregnane-3,20-dione + NADP+ <=> Progesterone + NADPH + H+ (R02208, EC 1.3.1.22). Catalysed by 3-oxo-5-alpha-steroid 4-dehydrogenase 1: SRD5A1; 3-oxo-5-alpha-steroid 4-dehydrogenase 2: SRD5A2; 3-oxo-5-alpha-steroid 4-dehydrogenase 3 / polyprenol reductase: SRD5A3.
  Prostaglandin H2 <=> Prostaglandin G2. Prostaglandin H2 + Acceptor + H2O <=> Prostaglandin G2 + Reduced acceptor (R00073, EC 1.14.99.1). Catalysed by prostaglandin-endoperoxide synthase 1: PTGS1 (108805018); prostaglandin-endoperoxide synthase 2: PTGS2 (108798706).
  Prostaglandin G2 <=> Arachidonate. Arachidonate + 2 Oxygen <=> Prostaglandin G2 (R01590, EC 1.14.99.1). Catalysed by prostaglandin-endoperoxide synthase 1: PTGS1; prostaglandin-endoperoxide synthase 2: PTGS2.
  Arachidonate <=> Phosphatidylcholine. Phosphatidylcholine + H2O <=> 1-Acyl-sn-glycero-3-phosphocholine + Arachidonate (R01317, EC 3.1.1.4). Catalysed by secretory phospholipase A2: PROCA1, PLA2G3, PLA2G1B, 108791727, 108797108, PLA2G12A, PLA2G12B, 108801127; cytosolic phospholipase A2: PLA2G4F, 108789917, 108793921, PLA2G4A; calcium-independent phospholipase A2: PLA2G6; HRAS-like suppressor 3: 108794251.
  12(S)-HPETE <=> Hepoxilin A3 (R07039, EC 5.4.4.7). Catalysed by hydroperoxy icosatetraenoate dehydratase/isomerase: 108796083, 108796085, 108796093, 108799096.
  12(S)-HPETE <=> Hepoxilin B3 (R07040, EC 5.4.4.7). Catalysed by hydroperoxy icosatetraenoate dehydratase/isomerase: 108796083, 108796085, 108796093, 108799096.
  Arachidonate <=> 14,15-EET. Arachidonate + Oxygen + NADPH + H+ <=> 14,15-EET + NADP+ + H2O (R07048, EC 1.14.14.1). Catalysed by cytochrome P450 family 2 subfamily C: 108800780.
  14,15-EET <=> 14,15-DHET. 14,15-EET + H2O <=> 14,15-DHET (R07108, EC 3.3.2.10). Catalysed by soluble epoxide hydrolase / lipid-phosphate phosphatase: EPHX2.
  Arachidonate <=> 11,12-EET. Arachidonate + Oxygen + NADPH + H+ <=> 11,12-EET + NADP+ + H2O (R07050, EC 1.14.14.1). Catalysed by cytochrome P450 family 2 subfamily C: 108800780.
  11,12-EET <=> 11,12-DHET. 11,12-EET + H2O <=> 11,12-DHET (R07109, EC 3.3.2.10). Catalysed by soluble epoxide hydrolase / lipid-phosphate phosphatase: EPHX2.
  Arachidonate <=> 8,9-EET. Arachidonate + Oxygen + NADPH + H+ <=> 8,9-EET + NADP+ + H2O (R07051, EC 1.14.14.1). Catalysed by cytochrome P450 family 2 subfamily C: 108800780.
  8,9-EET <=> 8,9-DHET. 8,9-EET + H2O <=> 8,9-DHET (R07110, EC 3.3.2.10). Catalysed by soluble epoxide hydrolase / lipid-phosphate phosphatase: EPHX2.
  Arachidonate <=> 5,6-EET. Arachidonate + Oxygen + NADPH + H+ <=> 5,6-EET + NADP+ + H2O (R07052, EC 1.14.14.1). Catalysed by cytochrome P450 family 2 subfamily C: 108800780.
  5,6-EET <=> 5,6-DHET. 5,6-EET + H2O <=> 5,6-DHET (R07111, EC 3.3.2.10). Catalysed by soluble epoxide hydrolase / lipid-phosphate phosphatase: EPHX2.
  Prostaglandin H2 <=> Prostaglandin I2 (R02267, EC 5.3.99.4). Catalysed by prostacyclin synthase: 108803621.
  Prostaglandin D2 <=> Prostaglandin H2. Prostaglandin H2 <=> Prostaglandin D2 (R02266, EC 5.3.99.2). Catalysed by prostaglandin-H2 D-isomerase: 108787257; prostaglandin-H2 D-isomerase / glutathione transferase: 108785437, 108785438.
  Thromboxane A2 <=> Prostaglandin H2. Prostaglandin H2 <=> Thromboxane A2 (R02268, EC 5.3.99.5). Catalysed by thromboxane-A synthase: TBXAS1 (108797764).
  Nicotinamide-beta-riboside <=> Nicotinamide. Nicotinamide-beta-riboside + Orthophosphate <=> Nicotinamide + alpha-D-Ribose 1-phosphate (R02294, EC 2.4.2.1). Catalysed by purine-nucleoside phosphorylase: 108787008, PNP.
  Nicotinamide-beta-riboside <=> Nicotinamide D-ribonucleotide. Nicotinamide D-ribonucleotide + H2O <=> Nicotinamide-beta-riboside + Orthophosphate (R02323, EC 3.1.3.5). Catalysed by 5'-nucleotidase: NT5C2, 108785585, 108788735, 108789789, NT5C1A, 108800641; 5'-nucleotidase: NT5E.
  Nicotinamide D-ribonucleotide <=> NAD+. NAD+ + H2O <=> AMP + Nicotinamide D-ribonucleotide (R00103, EC 3.6.1.22, 3.6.1.9). Catalysed by ectonucleotide pyrophosphatase/phosphodiesterase family member 1/3: ENPP1, ENPP3; NAD+ diphosphatase: NUDT12, NUDT13.
  Nicotinamide D-ribonucleotide <=> NAD+. ATP + Nicotinamide D-ribonucleotide <=> Diphosphate + NAD+ (R00137, EC 2.7.7.1, 2.7.7.18). Catalysed by nicotinamide mononucleotide adenylyltransferase: NMNAT2, NMNAT1.
  Nicotinamide D-ribonucleotide <=> Nicotinamide. Nicotinamide D-ribonucleotide + Diphosphate <=> Nicotinamide + 5-Phospho-alpha-D-ribose 1-diphosphate (R01271, EC 2.4.2.12). Catalysed by nicotinamide phosphoribosyltransferase: NAMPT (108797062).
  Nicotinamide-beta-riboside <=> Nicotinamide D-ribonucleotide. ATP + Nicotinamide-beta-riboside <=> ADP + Nicotinamide D-ribonucleotide (R02324, EC 2.7.1.22). Catalysed by nicotinamide/nicotinate riboside kinase: NMRK2, NMRK1, 108796991.
  Bilirubin <=> Bilirubin beta-diglucuronide. 2 UDP-glucuronate + Bilirubin <=> 2 UDP + Bilirubin beta-diglucuronide (R02389, EC 2.4.1.17). Catalysed by glucuronosyltransferase: 108788515.
  Bilirubin <=> Biliverdin. Bilirubin + NAD+ <=> Biliverdin + NADH + H+ (R02391, EC 1.3.1.24). Catalysed by biliverdin reductase: BLVRA (108797466); biliverdin reductase / flavin reductase: BLVRB (108791950).
  Bilirubin <=> Biliverdin. Bilirubin + NADP+ <=> Biliverdin + NADPH + H+ (R02393, EC 1.3.1.24). Catalysed by biliverdin reductase: BLVRA; biliverdin reductase / flavin reductase: BLVRB.
  Cysteamine <=> Hypotaurine. Cysteamine + Oxygen <=> Hypotaurine (R02467, EC 1.13.11.19). Catalysed by cysteamine dioxygenase: ADO (108804787).
  Deoxycytidine <=> Deoxyuridine. Deoxycytidine + H2O <=> Deoxyuridine + Ammonia (R02485, EC 3.5.4.5). Catalysed by cytidine deaminase: CDA.
  Deoxyuridine <=> dUMP. ATP + Deoxyuridine <=> ADP + dUMP (R02099, EC 2.7.1.21). Catalysed by thymidine kinase: TK2, TK1.
  Deoxyuridine <=> dUMP. dUMP + H2O <=> Deoxyuridine + Orthophosphate (R02102, EC 3.1.3.5, 3.1.3.89). Catalysed by 5'-nucleotidase: NT5C2, 108785585, 108788735, 108789789, NT5C1A, 108800641; 5'-deoxynucleotidase: HDDC2; 5'-nucleotidase: NT5E.
  Deoxyuridine <=> Uracil. Deoxyuridine + Orthophosphate <=> Uracil + 2-Deoxy-D-ribose 1-phosphate (R02484, EC 2.4.2.3, 2.4.2.4, 2.4.2.1). Catalysed by uridine phosphorylase: UPP2, 108796610; thymidine phosphorylase: TYMP; purine-nucleoside phosphorylase: 108787008, PNP.
  (R)-S-Lactoylglutathione <=> Methylglyoxal. (R)-S-Lactoylglutathione <=> Glutathione + Methylglyoxal (R02530, EC 4.4.1.5). Catalysed by lactoylglutathione lyase: GLO1 (108789280).
  Prostaglandin F2alpha <=> Prostaglandin E2. Prostaglandin F2alpha + NADP+ <=> Prostaglandin E2 + NADPH + H+ (R02581, EC 1.1.1.184, 1.1.1.189). Catalysed by carbonyl reductase 1: 108791095, 108791096.
  Prostaglandin E2 <=> Prostaglandin H2. Prostaglandin H2 <=> Prostaglandin E2 (R02265, EC 5.3.99.3). Catalysed by microsomal prostaglandin-E synthase 2: PTGES2 (108794462); microsomal prostaglandin-E synthase 1: PTGES (108792685); cytosolic prostaglandin-E synthase: PTGES3 (108797893).
  N-Trimethyl-2-aminoethylphosphonate <=> CMP-N-trimethyl-2-aminoethylphosphonate. CTP + N-Trimethyl-2-aminoethylphosphonate <=> Diphosphate + CMP-N-trimethyl-2-aminoethylphosphonate (R02590, EC 2.7.7.15). Catalysed by choline-phosphate cytidylyltransferase: PCYT1B, PCYT1A.
  CMP-N-trimethyl-2-aminoethylphosphonate <=> Diacylglyceryl-N-trimethyl-2-aminoethylphosphonate. CMP-N-trimethyl-2-aminoethylphosphonate + 1,2-Diacyl-sn-glycerol <=> CMP + Diacylglyceryl-N-trimethyl-2-aminoethylphosphonate (R04922, EC 2.7.8.2). Catalysed by diacylglycerol cholinephosphotransferase: CHPT1; choline/ethanolamine phosphotransferase: CEPT1.
  beta-D-Fructose 2,6-bisphosphate <=> beta-D-Fructose 6-phosphate. beta-D-Fructose 2,6-bisphosphate + H2O <=> beta-D-Fructose 6-phosphate + Orthophosphate (R02731, EC 3.1.3.46). Catalysed by 6-phosphofructo-2-kinase / fructose-2,6-biphosphatase 3: PFKFB3 (108794924); fructose-2,6-bisphosphatase: TIGAR (108788232).
  beta-D-Fructose 6-phosphate <=> alpha-D-Glucose 6-phosphate. alpha-D-Glucose 6-phosphate <=> beta-D-Fructose 6-phosphate (R02740, EC 5.3.1.9). Catalysed by glucose-6-phosphate isomerase: GPI.
  2-Deoxy-D-ribose 1-phosphate <=> 2-Deoxy-D-ribose 5-phosphate (R02749, EC 5.4.2.7). Catalysed by phosphoglucomutase / phosphopentomutase: PGM2.
  2-Deoxy-D-ribose 5-phosphate <=> D-Glyceraldehyde 3-phosphate. 2-Deoxy-D-ribose 5-phosphate <=> D-Glyceraldehyde 3-phosphate + Acetaldehyde (R01066, EC 4.1.2.4). Catalysed by deoxyribose-phosphate aldolase: DERA (108791826).
  2-Deoxy-D-ribose 5-phosphate <=> Deoxyribose. 2-Deoxy-D-ribose 5-phosphate + ADP <=> Deoxyribose + ATP (R02750, EC 2.7.1.15). Catalysed by ribokinase: RBKS.
  3-Oxoacyl-[acyl-carrier protein] <=> (3R)-3-Hydroxyacyl-[acyl-carrier protein]. (3R)-3-Hydroxyacyl-[acyl-carrier protein] + NADP+ <=> 3-Oxoacyl-[acyl-carrier protein] + NADPH + H+ (R02767, EC 1.1.1.-). Catalysed by carbonyl reductase 4 / 3-oxoacyl-[acyl-carrier protein] reductase beta subunit: CBR4.
  (3R)-3-Hydroxyacyl-[acyl-carrier protein] <=> trans-2,3-Dehydroacyl-[acyl-carrier protein]. (3R)-3-Hydroxyacyl-[acyl-carrier protein] <=> trans-2,3-Dehydroacyl-[acyl-carrier protein] + H2O (R10208, EC 4.2.1.-). Catalysed by 3-hydroxyacyl-thioester dehydratase, animal type: 108791848.
  P1,P4-Bis(5'-xanthosyl) tetraphosphate <=> XTP. P1,P4-Bis(5'-xanthosyl) tetraphosphate + H2O <=> XTP + Xanthosine 5'-phosphate (R02805, EC 3.6.1.17). Catalysed by bis(5'-nucleosidyl)-tetraphosphatase: NUDT2.
  XTP <=> Xanthosine 5'-phosphate. XTP + H2O <=> Xanthosine 5'-phosphate + Diphosphate (R02720, EC 3.6.1.66). Catalysed by XTP/dITP diphosphohydrolase: ITPA.
  21-Deoxycortisol <=> Cortisol. 21-Deoxycortisol + [Reduced NADPH---hemoprotein reductase] + Oxygen <=> Cortisol + [Oxidized NADPH---hemoprotein reductase] + H2O (R02838, EC 1.14.14.16). Catalysed by steroid 21-monooxygenase: 108786530.
  5-Hydroxyindoleacetaldehyde <=> Serotonin. Serotonin + H2O + Oxygen <=> 5-Hydroxyindoleacetaldehyde + Ammonia + Hydrogen peroxide (R02908, EC 1.4.3.4). Catalysed by monoamine oxidase: 108794708, 108800634.
  Pantetheine <=> Pantetheine 4'-phosphate. ATP + Pantetheine <=> ADP + Pantetheine 4'-phosphate (R02971, EC 2.7.1.33). Catalysed by type II pantothenate kinase: PANK3, PANK1, 108801916.
  Pantetheine <=> Pantothenate. Pantetheine + H2O <=> Pantothenate + Cysteamine (R02973, EC 3.5.1.92). Catalysed by pantetheine hydrolase: 108799348.
  Leukotriene B4 <=> Leukotriene A4. Leukotriene A4 + H2O <=> Leukotriene B4 (R03057, EC 3.3.2.6). Catalysed by leukotriene-A4 hydrolase: LTA4H (108784927).
  Leukotriene A4 <=> 5(S)-HPETE. 5(S)-HPETE <=> Leukotriene A4 + H2O (R03058, EC 1.13.11.34). Catalysed by arachidonate 5-lipoxygenase: ALOX5 (108800085).
  5(S)-HPETE <=> Arachidonate. Arachidonate + Oxygen <=> 5(S)-HPETE (R01595, EC 1.13.11.34). Catalysed by arachidonate 5-lipoxygenase: ALOX5.
  5(S)-HPETE <=> 5(S)-HETE. 2 Glutathione + 5(S)-HPETE <=> Glutathione disulfide + 5(S)-HETE + H2O (R07034, EC 1.11.1.12). Catalysed by phospholipid-hydroperoxide glutathione peroxidase: GPX4.
